A KEGG organism pathway
Organism: Rickettsia sp. 2024-CO-Wats (Prokaryotes > Bacteria > Alphaproteobacteria > Rickettsia)
Projected from a reference pathway through KEGG orthologs, so not all of it need apply to this organism.
Only part of this genome's gene assignments is listed here.

[Reactions]
* UDP-N-acetyl-alpha-D-glucosamine => UDP-N-acetyl-3-(1-carboxyvinyl)-D-glucosamine. Phosphoenolpyruvate + UDP-N-acetyl-alpha-D-glucosamine <=> UDP-N-acetyl-3-(1-carboxyvinyl)-D-glucosamine + Orthophosphate (R00660, EC 2.5.1.7). Catalysed by UDP-N-acetylglucosamine 1-carboxyvinyltransferase: murA (ACE5D9_02815).

This pathway is Biosynthesis of nucleotide sugars - Rickettsia sp. 2024-CO-Wats.
KEGG pathway riz01250
Class: Pathway map
